One subsystem of Pichia pastoris genome-scale metabolic model (pkocabas80/iPichia2), a genome-scale metabolic model of Komagataella pastoris: 4 reactions and 3 genes.

reaction | equation | compartment | EC | gene rule | PMID
Isocitrate lyase | isocitrate → glyoxylate + succinate | peroxisome | 4.1.3.1 | PAS_chr1-4_0338 | -
formate dehydrogenase | nad+ + formate → CO2 + Nicotinamide adenine dinucleotide - reduced | cytosol | 1.17.1.9 | PAS_chr3_0932 | -
Isocitrate lyase | isocitrate → glyoxylate + succinate | cytosol | 4.1.3.1 | PAS_chr1-4_0338 | -
D-Glycerate:NAD+ 2-oxidoreductase | nad+ + d-glycerate → h+ + Nicotinamide adenine dinucleotide - reduced + hydroxypyruvate | cytosol | 1.1.1.26, 1.1.1.29, 1.1.1.81 | PAS_chr4_0593 | - Closed in the default model.

Genes: PAS_chr1-4_0338, PAS_chr3_0932, PAS_chr4_0593

Subsystem: Glyoxylate and dicarboxylate metabolism